Path2Models BMID000000141924: Arginine and proline metabolism
Organism: Salmonella paratyphi C (strain RKS4594)
56 reactions and 85 genes.
The model assigns no subsystems; reactions are grouped by the KEGG pathway of their KEGG reaction, so a group may be only a fragment of its pathway. Arrows are two-way because the pipeline did not curate directions.

- H(+) + L-glutamine zwitterion + ADP + phosphate <=> NH4(+) + ATP + L-glutamate in the intracellular. L-Glutamate:ammonia ligase (ADP-forming) (EC 6.3.1.2), encoded by SPC_4110 or MetaCyc_GH9O_4960_MONOMER.
- H2O + NAD(+) + L-glutamate <=> H(+) + NADH(2-) + NH4(+) + 2-oxoglutarate in the intracellular. L-glutamate:NAD+ oxidoreductase (deaminating) (EC 1.4.1.2, 1.4.1.3, 1.4.1.4), encoded by SPC_1935 or SPC_2433 or SPC_0999 or SPC_3400 or SPC_3401 or MetaCyc_GH9O_2041_MONOMER.
- H2O + NADP(+) + L-glutamate <=> H(+) + NH4(+) + 2-oxoglutarate + NADPH in the intracellular. L-Glutamate:NADP+ oxidoreductase (deaminating) (EC 1.4.1.13, 1.4.1.2, 1.4.1.3, 1.4.1.4), encoded by SPC_1935 or SPC_2433 or SPC_0999 or SPC_3400 or SPC_3401 or MetaCyc_GH9O_2041_MONOMER or MetaCyc_GH9O_4143_MONOMER or MetaCyc_GH9O_4144_MONOMER.
- 2-oxoglutarate + N(2)-acetyl-L-ornithine zwitterion <=> 2-acetamido-5-oxopentanoate + L-glutamate in the intracellular. N2-Acetyl-L-ornithine:2-oxoglutarate aminotransferase (EC 2.6.1.11), encoded by SPC_3537 or MetaCyc_GH9O_2037_MONOMER or MetaCyc_GH9O_4303_MONOMER.
- H(+) + N-acetyl-L-gamma-glutamyl phosphate(3-) + NADPH <=> 2-acetamido-5-oxopentanoate + NADP(+) + phosphate in the intracellular. N-acetyl-L-glutamate-5-semialdehyde:NADP+ 5-oxidoreductase (phosphrylating) (EC 1.2.1.38), encoded by SPC_4230 or MetaCyc_GH9O_5096_MONOMER.
- 2 H2O + (S)-1-pyrroline-5-carboxylate + NADP(+) <=> H(+) + NADPH + L-glutamate in the intracellular. (S)-1-pyrroline-5-carboxylate:NADP+ oxidoreductase (EC 1.5.1.12), encoded by SPC_2625 or MetaCyc_GH9O_2420_MONOMER.
- 2 H2O + (S)-1-pyrroline-5-carboxylate + NAD(+) <=> H(+) + NADH(2-) + L-glutamate in the intracellular. (S)-1-pyrroline-5-carboxylate:NAD+ oxidoreductase (EC 1.5.1.-, 1.5.1.12), encoded by SPC_2625.
- H(+) + CoA + N-acetyl-L-glutamate(2-) <=> acetyl-CoA(4-) + L-glutamate in the intracellular. acetyl-CoA:L-glutamate N-acetyltransferase (EC 2.1.4.1, 2.3.1.1), encoded by SPC_3049 or MetaCyc_GH9O_3714_MONOMER.
- H(+) + N-acetylputrescinium + CoA <=> putrescine + acetyl-CoA(4-) in the intracellular. acetyl-CoA:putrescine N-acetyltransferase (EC 2.3.1.57), encoded by SPC_2227 or MetaCyc_GH9O_1806_MONOMER.
- H(+) + spermidine(3+) + 5'-S-methyl-5'-thioadenosine <=> putrescine + S-adenosylmethioninaminium in the intracellular. S-adenosylmethioninamine:putrescine 3-aminopropyltransferase (EC 2.5.1.16), encoded by SPC_0179 or MetaCyc_GH9O_204_MONOMER.
- H(+) + S-adenosyl-L-methionine <=> CO(2) + S-adenosylmethioninaminium in the intracellular. S-adenosyl-L-methionine carboxy-lyase [(5-deoxy-5-adenosyl)(3-aminopropyl)methylsulfonium-forming] (EC 4.1.1.50), encoded by SPC_0178 or MetaCyc_GH9O_203_MONOMER.
- H(+) + 5'-S-methyl-5'-thioadenosine + spermine(4+) <=> spermidine(3+) + S-adenosylmethioninaminium in the intracellular. S-adenosylmethioninamine:spermidine 3-aminopropyltransferase (EC 2.5.1.16, 2.5.1.22), encoded by SPC_0179.
- 2 H(+) + carbamoyl phosphate(2-) + ADP <=> CO(2) + NH4(+) + ATP in the intracellular. ATP:carbamate phosphotransferase (EC 2.7.2.2), encoded by SPC_0546 or SPC_4598 or MetaCyc_GH9O_3025_MONOMER or MetaCyc_GH9O_5610_MONOMER.
- H(+) + L-argininium(1+) <=> CO(2) + agmatinium(2+) in the intracellular. L-arginine carboxy-lyase (agmatine-forming) (EC 4.1.1.19), encoded by SPC_3150 or MetaCyc_GH9O_3840_MONOMER.
- H2O + agmatinium(2+) <=> urea + putrescine in the intracellular. Agmatine amidinohydrolase (EC 3.5.3.11), encoded by SPC_3141 or MetaCyc_GH9O_3828_MONOMER.
- H(+) + L-ornithinium(1+) <=> putrescine + CO(2) in the intracellular. L-ornithine carboxy-lyase (putrescine-forming) (EC 4.1.1.17), encoded by SPC_0710 or SPC_3181 or MetaCyc_GH9O_2833_MONOMER or MetaCyc_GH9O_3872_MONOMER.
- 3 H(+) + carbamoyl phosphate(2-) + 2 ADP + phosphate <=> CO(2) + NH4(+) + H2O + 2 ATP in the intracellular. Carbon-dioxide:ammonia ligase (ADP-forming,carbamate-phosphorylating) (EC 6.3.4.16), encoded by SPC_0546 or SPC_4598 or MetaCyc_GH9O_81_MONOMER or MetaCyc_GH9O_82_MONOMER.
- dioxygen + L-argininium(1+) <=> CO(2) + H2O + 4-guanidiniumylbutanamide(1+) in the intracellular. L-Arginine:oxygen 2-oxidoreductase (decarboxylating) (EC 1.13.12.1), encoded by MetaCyc_GH9O_3840_MONOMER.
- 2 H(+) + N(2)-(3-carboxylatopropionyl)-L-arginine(1-) + 2 H2O <=> N(2)-succinyl-L-ornithinate(1-) + CO(2) + 2 NH4(+) in the intracellular. N2-succinyl-L-arginine iminohydrolase (decarboxylating) (EC 2.6.1.69, 3.5.3.23), encoded by MetaCyc_GH9O_2034_MONOMER.
- gamma-L-glutamylputrescinium(1+) + H2O + dioxygen <=> gamma-glutamyl-gamma-aminobutyraldehyde + NH4(+) + hydrogen peroxide in the intracellular. R07415 (EC 1.4.3.-), encoded by SPC_3195.
- H2O + L-argininium(1+) <=> NH4(+) + L-citrulline zwitterion in the intracellular. L-Arginine iminohydrolase (EC 3.5.3.15, 3.5.3.6), encoded by SPC_4599 or MetaCyc_GH9O_5611_MONOMER.
- H(+) + diphosphate(3-) + AMP + (N(omega)-L-arginino)succinate(1-) <=> L-citrulline zwitterion + ATP + L-aspartate(1-) in the intracellular. L-Citrulline:L-aspartate ligase (AMP-forming) (EC 6.3.4.5), encoded by SPC_3360 or MetaCyc_GH9O_4092_MONOMER.
- H(+) + L-citrulline zwitterion + phosphate <=> L-ornithinium(1+) + carbamoyl phosphate(2-) in the intracellular. Carbamoyl-phosphate:L-ornithine carbamoyltransferase (EC 2.1.3.3), encoded by SPC_4597 or SPC_4602 or MetaCyc_GH9O_5608_MONOMER or MetaCyc_GH9O_5615_MONOMER.
- H2O + N(2)-acetyl-L-ornithine zwitterion <=> L-ornithinium(1+) + acetate in the intracellular. N2-Acetyl-L-ornithine amidohydrolase (EC 3.5.1.14, 3.5.1.16), encoded by SPC_4229 or MetaCyc_GH9O_5095_MONOMER.
- L-ornithinium(1+) + N-acetyl-L-glutamate(2-) <=> N(2)-acetyl-L-ornithine zwitterion + L-glutamate in the intracellular. N2-Acetyl-L-ornithine:L-glutamate N-acetyltransferase (EC 2.3.1.35), encoded by SPC_4229 or MetaCyc_GH9O_3714_MONOMER.
- 2-oxoglutarate + 4-hydroxy-L-glutamate(1-) <=> L-glutamate + D-4-hydroxy-2-oxoglutarate in the intracellular. L-erythro-4-hydroxyglutamate:2-oxoglutarate aminotransferase (EC 2.6.1.1, 2.6.1.23), encoded by SPC_0999.
- pyruvate + glyoxylate <=> D-4-hydroxy-2-oxoglutarate in the intracellular. D-4-Hydroxy-2-oxoglutarate glyoxylate-lyase (EC 4.1.1.3, 4.1.2.14, 4.1.3.16), encoded by SPC_0058 or SPC_0059 or SPC_0060 or SPC_0762 or SPC_0763 or SPC_0764 or SPC_3421 or SPC_3422 or SPC_3423 or SPC_1832.
- 4-hydroxy-L-glutamate(1-) + oxaloacetate <=> D-4-hydroxy-2-oxoglutarate + D-aspartate(1-) in the intracellular. D-Aspartate:2-oxoglutarate aminotransferase (EC 2.6.1.21), encoded by SPC_0999.
- N(2)-succinyl-L-ornithinate(1-) + 2-oxoglutarate <=> N-succinyl-L-glutamic 5-semialdehyde(2-) + L-glutamate in the intracellular. N2-succinyl-L-ornithine:2-oxoglutarate 5-aminotransferase (EC 2.6.1.81), encoded by SPC_2428 or MetaCyc_GH9O_2037_MONOMER.
- succinate(2-) + L-glutamate <=> N-(3-carboxylatopropanoyl)-L-glutamate(3-) + H2O in the intracellular. N-succinyl-L-glutamate amidohydrolase (EC 3.5.1.96), encoded by SPC_2424 or MetaCyc_GH9O_2033_MONOMER.
- 2 H(+) + NADH(2-) + N-(3-carboxylatopropanoyl)-L-glutamate(3-) <=> N-succinyl-L-glutamic 5-semialdehyde(2-) + H2O + NAD(+) in the intracellular. N-succinyl-L-glutamate 5-semialdehyde:NAD+ oxidoreductase (EC 1.2.1.71), encoded by SPC_2426 or MetaCyc_GH9O_2035_MONOMER.
- H(+) + H(+) + NADH(2-) + (S)-1-pyrroline-5-carboxylate <=> L-proline + NAD(+) in the intracellular. L-Proline:NAD+ 5-oxidoreductase (EC 1.5.1.2, 1.5.99.8), encoded by SPC_0396 or SPC_2625.
- H(+) + H(+) + NADH(2-) + 1-pyrroline-3-hydroxy-5-carboxylate <=> NAD(+) + trans-4-hydroxy-L-proline zwitterion in the intracellular. trans-4-Hydroxy-L-proline:NAD+ 5-oxidoreductase (EC 1.5.1.12, 1.5.1.2), encoded by SPC_0396.
- H(+) + H(+) + NADPH + 1-pyrroline-3-hydroxy-5-carboxylate <=> NADP(+) + trans-4-hydroxy-L-proline zwitterion in the intracellular. trans-4-Hydroxy-L-proline:NADP+ 5-oxidoreductase (EC 1.5.1.12, 1.5.1.2), encoded by SPC_0396.
- H(+) + FADH2 + 1-pyrroline-3-hydroxy-5-carboxylate <=> trans-4-hydroxy-L-proline zwitterion + FAD in the intracellular. trans-4-Hydroxy-L-proline:(acceptor) oxidoreductase (EC 1.5.-.-, 1.5.1.12, 1.5.99.8), encoded by SPC_0396.
- 2 H(+) + (S)-1-pyrroline-5-carboxylate + NADPH <=> L-proline + NADP(+) in the intracellular. L-Proline:NADP+ 5-oxidoreductase (EC 1.5.1.2), encoded by SPC_0396 or SPC_2625 or MetaCyc_GH9O_3197_MONOMER.
- 2 H2O + NADP(+) + 1-pyrroline-3-hydroxy-5-carboxylate <=> H(+) + 4-hydroxy-L-glutamate(1-) + NADPH in the intracellular. L-1-Pyrroline-3-hydroxy-5-carboxylate:NADP+ oxidoreductase (EC 1.5.1.12), encoded by SPC_2625.
- 2 H2O + NAD(+) + 1-pyrroline-3-hydroxy-5-carboxylate <=> H(+) + NADH(2-) + 4-hydroxy-L-glutamate(1-) in the intracellular. L-1-Pyrroline-3-hydroxy-5-carboxylate:NAD+ oxidoreductase (EC 1.5.1.-, 1.5.1.12), encoded by SPC_2625 or MetaCyc_GH9O_2420_MONOMER.
- H2O + L-4-hydroxyglutamate semialdehyde + NAD(+) <=> 2 H(+) + NADH(2-) + 4-hydroxy-L-glutamate(1-) in the intracellular. L-erythro-4-Hydroxyglutamate:NAD+ oxidoreductase (EC 1.5.1.12, 1.5.99.8), encoded by SPC_2625.
- H2O + L-glutamic 5-semialdehyde zwitterion + NAD(+) <=> 2 H(+) + NADH(2-) + L-glutamate in the intracellular. L-Glutamate 5-semialdehyde:NAD+ oxidoreductase (EC 1.5.1.12), encoded by SPC_2625.
- ATP + L-glutamate <=> L-gamma-glutamyl phosphate(2-) + ADP in the intracellular. ATP:L-glutamate 5-phosphotransferase (EC 2.7.2.11), encoded by SPC_0333 or MetaCyc_GH9O_3272_MONOMER.
- H(+) + L-gamma-glutamyl phosphate(2-) + NADPH <=> L-glutamic 5-semialdehyde zwitterion + NADP(+) + phosphate in the intracellular. L-glutamate-5-semialdehyde:NADP+ 5-oxidoreductase (phosphorylating) (EC 1.2.1.41), encoded by SPC_0334 or MetaCyc_GH9O_3271_MONOMER.
- H(+) + H2O + (S)-1-pyrroline-5-carboxylate <=> L-glutamic 5-semialdehyde zwitterion in the intracellular. R03314, no gene assigned.
- L-ornithinium(1+) + 2-oxoglutarate <=> L-glutamic 5-semialdehyde zwitterion + L-glutamate in the intracellular. L-Ornithine:2-oxo-acid aminotransferase (EC 2.6.1.13), no gene assigned.
- putrescine + 2-oxoglutarate <=> 4-ammoniobutanal + L-glutamate in the intracellular. putrescine:2-oxoglutarate aminotransferase (EC 2.6.1.29, 2.6.1.82), encoded by SPC_3294 or MetaCyc_GH9O_4006_MONOMER.
- H2O + 4-ammoniobutanal + NAD(+) <=> 2 H(+) + NADH(2-) + 4-aminobutanoate in the intracellular. 4-aminobutanal:NAD+ 1-oxidoreductase (EC 1.2.1.-, 1.2.1.19, 1.2.1.3), encoded by SPC_2138 or MetaCyc_GH9O_1685_MONOMER.
- H2O + L-glutamine zwitterion <=> NH4(+) + L-glutamate in the intracellular. L-Glutamine amidohydrolase (EC 1.4.1.13, 1.4.7.1, 3.5.1.2, 3.5.1.38, 4.3.3.6, 6.3.5.4, 6.3.5.5), encoded by SPC_4110 or MetaCyc_GH9O_81_MONOMER or MetaCyc_GH9O_82_MONOMER or MetaCyc_GH9O_1776_MONOMER or MetaCyc_GH9O_2859_MONOMER or MetaCyc_GH9O_4143_MONOMER or MetaCyc_GH9O_4144_MONOMER or MetaCyc_GH9O_4811_MONOMER.
- H(+) + creatinine + H2O <=> NH4(+) + N-methylhydantoin in the intracellular. Creatinine iminohydrolase (EC 3.5.4.1, 3.5.4.21), encoded by SPC_3404.
- 4 H2O + 2 L-citrulline zwitterion + 2 nitric oxide + 3 NADP(+) <=> H(+) + 4 dioxygen + 3 NADPH + 2 L-argininium(1+) in the intracellular. L-Arginine,NADPH:oxygen oxidoreductase (nitric-oxide-forming) (EC 1.14.13.165, 1.14.13.39), encoded by SPC_4599.
- L-argininium(1+) + fumarate(2-) <=> (N(omega)-L-arginino)succinate(1-) in the intracellular. 2-(Nomega-L-arginino)succinate arginine-lyase (fumarate-forming) (EC 4.3.2.1), encoded by SPC_4232 or MetaCyc_GH9O_5098_MONOMER.
- H2O + L-argininium(1+) <=> L-ornithinium(1+) + urea in the intracellular. L-Arginine amidinohydrolase (EC 3.5.3.1), no gene assigned.
- H(+) + AH2 + (S)-1-pyrroline-5-carboxylate <=> L-proline + an oxidized electron acceptor in the intracellular. L-proline:(acceptor) oxidoreductase (EC 1.5.99.8), encoded by SPC_2625 or SPC_0396 or MetaCyc_GH9O_2420_MONOMER.
- H2O + a peptide <=> L-proline + a peptide in the intracellular. R00135 (EC 3.4.11.5), encoded by SPC_2349.
- H2O + N-acetyl-L-citrullinate <=> L-citrulline zwitterion + acetate in the intracellular. N-acetyl-L-citrulline amidohydrolase (EC 3.5.1.16, 3.5.1.-), encoded by SPC_4229 or MetaCyc_GH9O_5095_MONOMER.
- putrescine + acetate <=> N-acetylputrescinium + H2O in the intracellular. N-Acetylputrescine acetylhydrolase (EC 3.5.1.62), encoded by SPC_2227.
- ATP + N-acetyl-L-glutamate(2-) <=> N-acetyl-L-gamma-glutamyl phosphate(3-) + ADP in the intracellular. ATP:N-acetyl-L-glutamate 5-phosphotransferase (EC 2.7.2.8), encoded by SPC_4231 or MetaCyc_GH9O_5097_MONOMER.

Genes: SPC_0546, SPC_4598, MetaCyc_GH9O_3025_MONOMER, MetaCyc_GH9O_5610_MONOMER, SPC_3360, MetaCyc_GH9O_4092_MONOMER, SPC_4232, MetaCyc_GH9O_5098_MONOMER, SPC_1935, SPC_2433, SPC_0999, SPC_3400, SPC_3401, MetaCyc_GH9O_2041_MONOMER, MetaCyc_GH9O_4143_MONOMER, MetaCyc_GH9O_4144_MONOMER, SPC_4110, MetaCyc_GH9O_4960_MONOMER, SPC_2625, MetaCyc_GH9O_2420_MONOMER, SPC_0179, MetaCyc_GH9O_204_MONOMER, SPC_0178, MetaCyc_GH9O_203_MONOMER, SPC_4597, SPC_4602, MetaCyc_GH9O_5608_MONOMER, MetaCyc_GH9O_5615_MONOMER, SPC_3049, MetaCyc_GH9O_3714_MONOMER, SPC_4231, MetaCyc_GH9O_5097_MONOMER, SPC_4230, MetaCyc_GH9O_5096_MONOMER, SPC_3537, MetaCyc_GH9O_2037_MONOMER, MetaCyc_GH9O_4303_MONOMER, SPC_4229, MetaCyc_GH9O_5095_MONOMER, SPC_0396, MetaCyc_GH9O_3197_MONOMER, SPC_2349, SPC_0058, SPC_0059, SPC_0060, SPC_0762, SPC_0763, SPC_0764, SPC_3421, SPC_3422, SPC_3423, SPC_1832, SPC_3150, MetaCyc_GH9O_3840_MONOMER, SPC_3141, MetaCyc_GH9O_3828_MONOMER, SPC_2428, SPC_2426, MetaCyc_GH9O_2035_MONOMER, SPC_2424, MetaCyc_GH9O_2033_MONOMER, SPC_0710, SPC_3181, MetaCyc_GH9O_2833_MONOMER, MetaCyc_GH9O_3872_MONOMER, SPC_0333, MetaCyc_GH9O_3272_MONOMER, SPC_0334, MetaCyc_GH9O_3271_MONOMER, SPC_3195, SPC_3294, MetaCyc_GH9O_4006_MONOMER, SPC_2138, MetaCyc_GH9O_1685_MONOMER, SPC_2227, MetaCyc_GH9O_1806_MONOMER, SPC_4599, MetaCyc_GH9O_5611_MONOMER, SPC_3404, MetaCyc_GH9O_81_MONOMER, MetaCyc_GH9O_82_MONOMER, MetaCyc_GH9O_1776_MONOMER, MetaCyc_GH9O_2859_MONOMER, MetaCyc_GH9O_4811_MONOMER, MetaCyc_GH9O_2034_MONOMER